Path2Models BMID000000141008: Pantothenate and CoA biosynthesis
Organism: Yersinia enterocolitica serotype O:8 / biotype 1B (strain 8081)
20 reactions and 24 genes.
The model assigns no subsystems; reactions are grouped by the KEGG pathway of their KEGG reaction, so a group may be only a fragment of its pathway. Arrows are two-way because the pipeline did not curate directions.

1. pyruvate:pyruvate acetaldehydetransferase (decarboxylating) (MNXR392_i), EC 2.2.1.6, 4.1.3.18
   H(+) + 2 pyruvate ⇌ CO(2) + 2-acetyllactate  (intracellular)
   Genes: YE0148 or YE0149 or YE0658 or YE0659 or YE2060 or YE2061 or YE4017
   KEGG R00006, R00226

2. 2,3-Dihydroxy-3-methylbutanoate:NADP+ oxidoreductase (isomerizing) (MNXR3145_i), EC 1.1.1.86
   H(+) + 2-acetyllactate + NADPH ⇌ NADP(+) + 2,3-dihydroxy-3-methylbutanoate  (intracellular)
   Genes: YE0155
   KEGG R03051, R04439

3. 2,3-Dihydroxy-3-methylbutanoate hydro-lyase (MNXR1535_i), EC 4.2.1.9
   2,3-dihydroxy-3-methylbutanoate ⇌ H2O + 3-methyl-2-oxobutanoate  (intracellular)
   Genes: YE0151
   KEGG R01209, R04441

4. L-Valine:2-oxoglutarate aminotransferase (MNXR32586_i), EC 2.6.1.42, 2.6.1.6
   3-methyl-2-oxobutanoate + L-glutamate ⇌ L-valine zwitterion + 2-oxoglutarate  (intracellular)
   Genes: YE0150 or YE1341 or YE4161
   KEGG R01214

5. 5,10-Methylenetetrahydrofolate:3-methyl-2-oxobutanoate hydroxymethyltransferase (MNXR3626_i), EC 2.1.2.11
   (6R)-5,10-methylenetetrahydrofolate + H2O + 3-methyl-2-oxobutanoate ⇌ (6S)-5,6,7,8-tetrahydrofolate + 2-dehydropantoate  (intracellular)
   Genes: YE0720
   KEGG R01226

6. (R)-Pantoate:NADP+ 2-oxidoreductase (MNXR1788_i), EC 1.1.1.169
   H(+) + NADPH + 2-dehydropantoate ⇌ NADP(+) + (R)-pantoate  (intracellular)
   Genes: YE2669 or YE3149
   KEGG R02472

7. (R)-Pantoate:beta-alanine ligase (AMP-forming) (MNXR4088_i), EC 6.3.2.1
   H(+) + diphosphate(3-) + AMP + (R)-pantothenate ⇌ beta-alanine zwitterion + ATP + (R)-pantoate  (intracellular)
   Genes: YE0719
   KEGG R02473

8. L-aspartate 1-carboxy-lyase (beta-alanine-forming) (MNXR855_i), EC 4.1.1.11, 4.1.1.15
   H(+) + L-aspartate(1-) ⇌ CO(2) + beta-alanine zwitterion  (intracellular)
   Genes: YE3693 or YE0718
   KEGG R00489

9. Pantothenate amidohydrolase (MNXR6078_i), EC 3.5.1.22
   H2O + (R)-pantothenate ⇌ beta-alanine zwitterion + (R)-pantoate  (intracellular)
   Genes: YE0719
   KEGG R02474

10. N-[(R)-4'-Phosphopantothenoyl]-L-cysteine carboxy-lyase (MNXR4382_i), EC 4.1.1.36
   H(+) + N-[(R)-4-phosphonatopantothenoyl]-L-cysteinate ⇌ CO(2) + D-pantetheine 4'-phosphate  (intracellular)
   Genes: YE0062
   KEGG R03269

11. [Acyl-carrier-protein] 4'-pantetheine-phosphohydrolase (MNXR35616_i), EC 3.1.4.14
   H2O + holo-[acyl-carrier protein] ⇌ apo-[acyl-carrier protein] + D-pantetheine 4'-phosphate  (intracellular)
   Genes: YE3173
   KEGG R01623

12. CoA:apo-[acyl-carrier-protein] pantetheinephosphotransferase (MNXR35618_i), EC 2.7.8.-, 2.7.8.7
   CoA + apo-[acyl-carrier protein] ⇌ adenosine 3',5'-bisphosphate + holo-[acyl-carrier protein]  (intracellular)
   Genes: YE1021
   KEGG R01625

13. ATP:pantothenate 4'-phosphotransferase (MNXR5843_i), EC 2.7.1.33, 2.7.1.34
   H(+) + D-pantetheine 4'-phosphate + ADP ⇌ pantetheine + ATP  (intracellular)
   Genes: YE0276
   KEGG R02971

14. ATP:pantetheine-4'-phosphate adenylyltransferase (MNXR4514_i), EC 2.7.7.3
   H(+) + ATP + D-pantetheine 4'-phosphate ⇌ diphosphate(3-) + 3'-dephospho-CoA(2-)  (intracellular)
   Genes: YE0067
   KEGG R03035

15. ATP:dephospho-CoA 3'-phosphotransferase (MNXR1772_i), EC 2.7.1.24
   H(+) + CoA + ADP ⇌ ATP + 3'-dephospho-CoA(2-)  (intracellular)
   Genes: YE0685
   KEGG R00130

16. Dephospho-CoA nucleotidohydrolase (MNXR1773_i), EC 3.6.1.9
   H2O + 3'-dephospho-CoA(2-) ⇌ 2 H(+) + AMP + D-pantetheine 4'-phosphate  (intracellular)
   Genes: YE0067
   KEGG R03036

17. (R)-4'-Phosphopantothenate:L-cysteine ligase (MNXR4401_i), EC 6.3.2.5
   H(+) + diphosphate(3-) + AMP + N-[(R)-4-phosphonatopantothenoyl]-L-cysteinate ⇌ ATP + (R)-4'-phosphopantothenate + L-cysteine zwitterion  (intracellular)
   Genes: YE0062
   KEGG R04230

18. (R)-4'-Phosphopantothenate:L-cysteine ligase (MNXR4400_i), EC 6.3.2.5
   (R)-4'-phosphopantothenate + L-cysteine zwitterion + CTP(3-) ⇌ H(+) + diphosphate(3-) + CMP + N-[(R)-4-phosphonatopantothenoyl]-L-cysteinate  (intracellular)
   Genes: YE0062
   KEGG R04231

19. ATP:pantothenate 4'-phosphotransferase (MNXR15661_i), EC 2.7.1.33
   H(+) + N-[(R)-4-phosphonatopantothenoyl]-L-cysteinate + ADP ⇌ ATP + N-[(R)-pantothenoyl]-L-cysteinate  (intracellular)
   Genes: YE0276
   KEGG R04391

20. ATP:pantothenate 4'-phosphotransferase (MNXR4362_i), EC 2.7.1.33
   H(+) + (R)-4'-phosphopantothenate + ADP ⇌ ATP + (R)-pantothenate  (intracellular)
   Genes: YE0276
   KEGG R03018